Nicotinate and nicotinamide metabolism in Ligilactobacillus agilis
Subsystem of Lactobacillus agilis strain UMNLA2 (Tjmoutinho/Lactobacillus), a genome-scale metabolic model of Ligilactobacillus agilis. It holds 12 reactions and 9 genes.
The model file names no subsystems; reactions are grouped by the subsystem or pathway that their identifiers have in BiGG, VMH, KEGG or MetaCyc, so a group may be only a fragment of its pathway.

reaction | equation | compartment | EC | gene rule | PMID
ATP:NAD+ 2'-phosphotransferase | ATP + NAD <=> NADP + ADP + H+ | cytosol | 2.7.1.23 | 1601_._11_._peg_._1736 | -
Nicotinate D-ribonucleotide phosphohydrolase | H2O + Nicotinate ribonucleotide => Phosphate + Nicotinate D-ribonucleoside | cytosol | 3.1.3.5 | 1601_._11_._peg_._577 | -
Nicotinate D-ribonucleoside:orthophosphate ribosyltransferase | Phosphate + Nicotinate D-ribonucleoside <=> H+ + Niacin + Ribose 1-phosphate | cytosol | 2.4.2.1 | 1601_._11_._peg_._836 | -
Nicotinate D-ribonucleotide:diphosphate phosphoribosyltransferase | PPi + Nicotinate ribonucleotide <=> PRPP + Niacin | cytosol | 2.4.2.11 | 1601_._11_._peg_._1475 | -
Nicotinate-nucleotide:pyrophosphate phosphoribosyltransferase (carboxylating) | H+ + PRPP + Quinolinate => CO2 + PPi + Nicotinate ribonucleotide | cytosol | 2.4.2.19 | 1601_._11_._peg_._1627 | -
ATP:nicotinamide-nucleotide adenylyltransferase | ATP + Nicotinate ribonucleotide <=> PPi + Deamido-NAD | cytosol | 2.7.7.1, 2.7.7.18 | 1601_._11_._peg_._345 or 1601_._11_._peg_._345 | -
deamido-NAD+:ammonia ligase (AMP-forming) | ATP + NH3 + Deamido-NAD => NAD + PPi + AMP + 2 H+ | cytosol | 6.3.1.5, 6.3.5.1 | 1601_._11_._peg_._1101 | -
N-Ribosylnicotinamide:orthophosphate ribosyltransferase | Phosphate + N-Ribosylnicotinamide <=> H+ + Nicotinamide + Ribose 1-phosphate | cytosol | 2.4.2.1 | 1601_._11_._peg_._836 | -
Nicotinamide amidohydrolase | H2O + Nicotinamide => NH3 + Niacin | cytosol | 3.5.1.19, 3.5.1.4 | 1601_._11_._peg_._1599 | -
Nicotinamide ribonucleotide phosphohydrolase | H2O + Nicotinamide ribonucleotide => Phosphate + N-Ribosylnicotinamide | cytosol | 3.1.3.5 | 1601_._11_._peg_._577 | -
ATP:N-ribosylnicotinamide 5'-phosphotransferase | ATP + N-Ribosylnicotinamide <=> ADP + H+ + Nicotinamide ribonucleotide | cytosol | 2.7.1.22 | 1601_._11_._peg_._1512 | -
ATP:nicotinamide-nucleotide adenylyltransferase | ATP + Nicotinamide ribonucleotide <=> NAD + PPi | cytosol | 2.7.7.1, 2.7.7.18 | 1601_._11_._peg_._345 | -